# Metabolic pathways - Lysinibacillus sp. 2017 (part 5 of 7)
KEGG pathway lyz01100
Organism: Lysinibacillus sp. 2017 (Prokaryotes > Bacteria > Bacilli > Lysinibacillus)
The steps and any description are KEGG's general ones. This genome's genes are matched to them by orthology.

Further reactions:
2-Aminomuconate semialdehyde <=> 2-Aminomuconate. 2-Aminomuconate semialdehyde + NAD+ + H2O <=> 2-Aminomuconate + H+ + NADH (R03889, EC 1.2.1.32). Catalysed by aminomuconate-semialdehyde/2-hydroxymuconate-6-semialdehyde dehydrogenase: DCE79_01740.
5,10-Methylenetetrahydrofolate <=> 5-Methyltetrahydrofolate. 5-Methyltetrahydrofolate + NAD+ <=> 5,10-Methylenetetrahydrofolate + NADH + H+ (R07168, EC 1.5.1.54). Catalysed by methionine synthase / methylenetetrahydrofolate reductase (NADH): DCE79_16650.
2-Oxo-3-hydroxy-4-phosphobutanoate <=> O-Phospho-4-hydroxy-L-threonine. O-Phospho-4-hydroxy-L-threonine + 2-Oxoglutarate <=> 2-Oxo-3-hydroxy-4-phosphobutanoate + L-Glutamate (R05085, EC 2.6.1.52). Catalysed by phosphoserine aminotransferase: DCE79_15450.
Thiamin monophosphate <=> Thiamine. Thiamin monophosphate + H2O <=> Thiamine + Orthophosphate (R02135, EC 3.1.3.100). Catalysed by ribosome biogenesis GTPase / thiamine phosphate phosphatase: rsgA (DCE79_04155), rsgA (DCE79_06390), rsgA (DCE79_08565).
Thiamine <=> Thiamin diphosphate. ATP + Thiamine <=> AMP + Thiamin diphosphate (R00619, EC 2.7.6.2). Catalysed by thiamine pyrophosphokinase: DCE79_04165.
UDP-N-acetyl-alpha-D-glucosamine <=> UDP-2-acetamido-4-dehydro-2,6-dideoxyglucose. UDP-N-acetyl-alpha-D-glucosamine <=> UDP-2-acetamido-4-dehydro-2,6-dideoxyglucose + H2O (R10266, EC 4.2.1.135). Catalysed by UDP-N-acetylglucosamine 4,6-dehydratase: DCE79_04790.
2-trans,6-trans-Farnesal <=> Farnesoic acid. 2-trans,6-trans-Farnesal + NAD+ + H2O <=> Farnesoic acid + NADH + H+ (R08146, EC 1.2.1.3). Catalysed by aldehyde dehydrogenase (NAD+): DCE79_03375.
L-Threonine <=> 2-Oxobutanoate. L-Threonine <=> 2-Oxobutanoate + Ammonia (R00996, EC 4.3.1.19). Catalysed by threonine dehydratase: DCE79_02045, DCE79_17545.
Ammonia <=> L-Glutamine. ATP + L-Glutamate + Ammonia <=> ADP + Orthophosphate + L-Glutamine (R00253, EC 6.3.1.2). Catalysed by glutamine synthetase: glnA (DCE79_05560), glnA (DCE79_12145).
(2R)-3-Sulfolactate <=> 3-Sulfopyruvate. (2R)-3-Sulfolactate + NAD+ <=> 3-Sulfopyruvate + NADH + H+ (R07136, EC 1.1.1.37). Catalysed by malate dehydrogenase: mdh.
L-Arginine <=> L-Ornithine + Urea. L-Arginine + H2O <=> L-Ornithine + Urea (R00551, EC 3.5.3.1). Catalysed by arginase: rocF (DCE79_17595).
L-Aspartate 4-semialdehyde <=> L-2,4-Diaminobutanoate. L-Glutamate + L-Aspartate 4-semialdehyde <=> 2-Oxoglutarate + L-2,4-Diaminobutanoate (R06977, EC 2.6.1.76). Catalysed by diaminobutyrate-2-oxoglutarate transaminase: ectB (DCE79_04855).
D-glycero-beta-D-manno-Heptose 1,7-bisphosphate <=> D-glycero-beta-D-manno-Heptose 1-phosphate. D-glycero-beta-D-manno-Heptose 1,7-bisphosphate + H2O <=> D-glycero-beta-D-manno-Heptose 1-phosphate + Orthophosphate (R05647, EC 3.1.3.82). Catalysed by D-glycero-D-manno-heptose 1,7-bisphosphate phosphatase: DCE79_05800.
Propanoyl-CoA <=> Propenoyl-CoA. Electron-transferring flavoprotein + Propanoyl-CoA <=> Reduced electron-transferring flavoprotein + Propenoyl-CoA (R04432, EC 1.3.8.1). Catalysed by butyryl-CoA dehydrogenase: DCE79_02240.
3-Oxopropanoate <=> Acetyl-CoA. 3-Oxopropanoate + CoA + NAD+ <=> Acetyl-CoA + CO2 + NADH + H+ (R00705, EC 1.2.1.18, 1.2.1.27). Catalysed by malonate-semialdehyde dehydrogenase (acetylating) / methylmalonate-semialdehyde dehydrogenase: mmsA (DCE79_15105).
3-Oxopropanoate <=> Acetyl-CoA. 3-Oxopropanoate + CoA + NADP+ <=> Acetyl-CoA + CO2 + NADPH + H+ (R00706, EC 1.2.1.18). Catalysed by malonate-semialdehyde dehydrogenase (acetylating) / methylmalonate-semialdehyde dehydrogenase: mmsA.
O-Phospho-L-homoserine <=> L-Threonine. O-Phospho-L-homoserine + H2O <=> L-Threonine + Orthophosphate (R01466, EC 4.2.3.1). Catalysed by threonine synthase: DCE79_17120.
D-Galacturonate <=> D-Tagaturonate (R01983, EC 5.3.1.12). Catalysed by glucuronate isomerase: DCE79_07590.
L-Serine <=> Pyruvate. L-Serine <=> Pyruvate + Ammonia (R00220, EC 4.3.1.17, 4.3.1.19). Catalysed by L-serine dehydratase: sdaAB (DCE79_04190), sdaAA (DCE79_04195); threonine dehydratase: DCE79_02045, DCE79_17545.
3-Aminopropanal <=> beta-Alanine. 3-Aminopropanal + NAD+ + H2O <=> beta-Alanine + NADH + H+ (R00904, EC 1.2.1.3). Catalysed by aldehyde dehydrogenase (NAD+): DCE79_03375.
Decaprenol phosphate + UDP-N-acetyl-D-glucosamine <=> GlcNAc-pyrophosphoryldecaprenol. UDP-N-acetyl-D-glucosamine + Decaprenol phosphate <=> UMP + GlcNAc-pyrophosphoryldecaprenol (R12075, EC 2.7.8.35). Catalysed by UDP-GlcNAc:undecaprenyl-phosphate/decaprenyl-phosphate GlcNAc-1-phosphate transferase: DCE79_02770.
GDP-4-dehydro-6-deoxy-D-mannose <=> GDP-4-amino-4,6-dideoxy-alpha-D-mannose. GDP-4-amino-4,6-dideoxy-alpha-D-mannose + 2-Oxoglutarate <=> GDP-4-dehydro-6-deoxy-D-mannose + L-Glutamate (R10460, EC 2.6.1.102). Catalysed by perosamine synthetase: DCE79_02885.
1D-myo-Inositol 3-phosphate <=> myo-Inositol. 1D-myo-Inositol 3-phosphate + H2O <=> myo-Inositol + Orthophosphate (R01187, EC 3.1.3.25). Catalysed by myo-inositol-1(or 4)-monophosphatase: DCE79_03675.
N4-Acetylaminobutanal <=> 4-Acetamidobutanoate. N4-Acetylaminobutanal + NAD+ + H2O <=> 4-Acetamidobutanoate + NADH + H+ (R05050, EC 1.2.1.3). Catalysed by aldehyde dehydrogenase (NAD+): DCE79_03375.
1-Acyl-sn-glycerol 3-phosphate <=> Phosphatidate. Phosphatidate + CoA <=> 1-Acyl-sn-glycerol 3-phosphate + Acyl-CoA (R02241, EC 2.3.1.51). Catalysed by 1-acyl-sn-glycerol-3-phosphate acyltransferase: DCE79_17255.
[Lipoyl-carrier protein E2]-N6-octanoyl-L-lysine <=> Enzyme N6-(dihydrolipoyl)lysine. [Lipoyl-carrier protein E2]-N6-octanoyl-L-lysine + [Fe-S] cluster scaffold protein carrying a [4Fe-4S]2+ cluster + 2 S-Adenosyl-L-methionine + 2 Reduced [2Fe-2S] ferredoxin + 8 H+ <=> Enzyme N6-(dihydrolipoyl)lysine + [Fe-S] cluster scaffold protein + 2 Hydrogen sulfide + 4 Fe2+ + 2 L-Methionine + 2 5'-Deoxyadenosine + 2 Oxidized [2Fe-2S] ferredoxin (R12423, EC 2.8.1.8). Catalysed by lipoyl synthase: lipA.
2,5-Dioxopentanoate <=> 2-Oxoglutarate. 2,5-Dioxopentanoate + NADP+ + H2O <=> 2-Oxoglutarate + NADPH + H+ (R00264, EC 1.2.1.3). Catalysed by aldehyde dehydrogenase (NAD+): DCE79_03375.
D-glycero-alpha-D-manno-Heptose 1,7-bisphosphate <=> D-glycero-alpha-D-manno-Heptose 1-phosphate. D-glycero-alpha-D-manno-Heptose 1,7-bisphosphate + H2O <=> D-glycero-alpha-D-manno-Heptose 1-phosphate + Orthophosphate (R09771, EC 3.1.3.83). Catalysed by D-glycero-D-manno-heptose 1,7-bisphosphate phosphatase: DCE79_05800.
4-Aminobutanoate <=> Succinate semialdehyde. 4-Aminobutanoate + 2-Oxoglutarate <=> Succinate semialdehyde + L-Glutamate (R01648, EC 2.6.1.19). Catalysed by 4-aminobutyrate aminotransferase: DCE79_01650.
alpha-D-Glucose 6-phosphate <=> D-Glucose 1-phosphate. D-Glucose 1-phosphate <=> alpha-D-Glucose 6-phosphate (R00959, EC 5.4.2.2). Catalysed by phosphoglucomutase: DCE79_02965.
L-Arogenate <=> L-Phenylalanine. L-Arogenate <=> L-Phenylalanine + H2O + CO2 (R00691, EC 4.2.1.51). Catalysed by prephenate dehydratase: DCE79_12515.
L-Glutamate 5-semialdehyde <=> L-Glutamate. L-Glutamate 5-semialdehyde + NADP+ + H2O <=> L-Glutamate + NADPH + H+ (R13148, EC 1.2.1.88). Catalysed by 1-pyrroline-5-carboxylate dehydrogenase: pruA (DCE79_16355).
D-Glucose 1-phosphate <=> D-Glucose 6-phosphate (R08639, EC 5.4.2.2). Catalysed by phosphoglucomutase: DCE79_02965.
UDP-N-acetyl-alpha-D-glucosamine <=> UDP-N-acetyl-D-mannosamine (R00420, EC 5.1.3.14). Catalysed by UDP-N-acetylglucosamine 2-epimerase (non-hydrolysing): DCE79_02370.
Hexadecanoic acid <=> Palmitoyl-CoA. ATP + Hexadecanoic acid + CoA <=> AMP + Palmitoyl-CoA + Diphosphate (R01280, EC 6.2.1.3). Catalysed by long-chain-fatty-acid---CoA ligase: DCE79_13035, DCE79_15290.
D-Ribose 5-phosphate <=> 5-Phospho-alpha-D-ribose 1-diphosphate. ATP + D-Ribose 5-phosphate <=> AMP + 5-Phospho-alpha-D-ribose 1-diphosphate (R01049, EC 2.7.6.1). Catalysed by ribose-phosphate pyrophosphokinase: DCE79_00330.
2-Oxoadipate <=> Glutaryl-CoA. 2-Oxoadipate + CoA + NAD+ <=> Glutaryl-CoA + CO2 + NADH + H+ (R01933, EC 1.2.1.-). Catalysed by dihydrolipoyl dehydrogenase: lpdA; 2-oxoglutarate dehydrogenase E2 component (dihydrolipoamide succinyltransferase): DCE79_08760.
Malonyl-[acyl-carrier protein] + Hexadecanoyl-[acp] <=> 3-Oxostearoyl-[acp]. Hexadecanoyl-[acp] + Malonyl-[acyl-carrier protein] <=> 3-Oxostearoyl-[acp] + Acyl-carrier protein + CO2 (R07762, EC 2.3.1.179). Catalysed by 3-oxoacyl-[acyl-carrier-protein] synthase II: fabF.
3-Oxostearoyl-[acp] <=> (3R)-3-Hydroxyoctadecanoyl-[acyl-carrier protein]. 3-Oxostearoyl-[acp] + NADPH + H+ <=> (3R)-3-Hydroxyoctadecanoyl-[acyl-carrier protein] + NADP+ (R07763, EC 1.1.1.100). Catalysed by 3-oxoacyl-[acyl-carrier protein] reductase: DCE79_01240, DCE79_04220, DCE79_04725, DCE79_08120, DCE79_08270.
(3R)-3-Hydroxyoctadecanoyl-[acyl-carrier protein] <=> (2E)-Octadecenoyl-[acp]. (3R)-3-Hydroxyoctadecanoyl-[acyl-carrier protein] <=> (2E)-Octadecenoyl-[acp] + H2O (R07764, EC 2.3.1.-, 4.2.1.-). Catalysed by 3-hydroxyacyl-[acyl-carrier-protein] dehydratase: fabZ.
(2E)-Octadecenoyl-[acp] <=> Octadecanoyl-[acyl-carrier protein]. (2E)-Octadecenoyl-[acp] + NADH + H+ <=> Octadecanoyl-[acyl-carrier protein] + NAD+ (R07765, EC 1.3.1.9). Catalysed by enoyl-[acyl-carrier protein] reductase I: fabI.
Octanoic acid <=> [Lipoyl-carrier protein E2]-N6-octanoyl-L-lysine. ATP + Octanoic acid + Lipoyl-carrier protein E2 <=> [Lipoyl-carrier protein E2]-N6-octanoyl-L-lysine + AMP + Diphosphate (R12429, EC 6.3.1.20). Catalysed by lipoate---protein ligase: DCE79_15320.
Retinol <=> Retinal. Retinol + NAD+ <=> Retinal + NADH + H+ (R02124, EC 1.1.1.1). Catalysed by S-(hydroxymethyl)glutathione dehydrogenase / alcohol dehydrogenase: DCE79_11540.
CoA <=> Acyl-carrier protein. CoA + Apo-[acyl-carrier protein] <=> Adenosine 3',5'-bisphosphate + Acyl-carrier protein (R01625, EC 2.7.8.7, 2.7.8.-). Catalysed by holo-[acyl-carrier protein] synthase: acpS (DCE79_16935); 4'-phosphopantetheinyl transferase: DCE79_05680.
Acetoacetyl-CoA <=> Acetoacetate. Succinyl-CoA + Acetoacetate <=> Succinate + Acetoacetyl-CoA (R00410, EC 2.8.3.5). Catalysed by 3-oxoacid CoA-transferase subunit A: DCE79_01595, DCE79_05690; 3-oxoacid CoA-transferase subunit B: DCE79_01600, DCE79_05685.
Acetoacetyl-CoA <=> (S)-3-Hydroxybutanoyl-CoA. (S)-3-Hydroxybutanoyl-CoA + NADP+ <=> Acetoacetyl-CoA + NADPH + H+ (R01976, EC 1.1.1.157). Catalysed by 3-hydroxybutyryl-CoA dehydrogenase: DCE79_02230.
3-Oxopropanoate <=> beta-Alanine. beta-Alanine + 2-Oxoglutarate <=> 3-Oxopropanoate + L-Glutamate (R00908, EC 2.6.1.19). Catalysed by 4-aminobutyrate aminotransferase: DCE79_01650.
Propanoyl-CoA <=> Propanoyl phosphate. Propanoyl-CoA + Orthophosphate <=> Propanoyl phosphate + CoA (R00921, EC 2.3.1.8). Catalysed by putative phosphotransacetylase: DCE79_07505, DCE79_07510.
Propanoyl-CoA <=> 2-Methylacetoacetyl-CoA. Propanoyl-CoA + Acetyl-CoA <=> CoA + 2-Methylacetoacetyl-CoA (R00927, EC 2.3.1.16). Catalysed by acetyl-CoA acyltransferase: DCE79_14335.
Propanoyl-CoA <=> Enzyme N6-(S-propyldihydrolipoyl)lysine. Propanoyl-CoA + Enzyme N6-(dihydrolipoyl)lysine <=> CoA + Enzyme N6-(S-propyldihydrolipoyl)lysine (R10998, EC 2.3.1.168). Catalysed by 2-oxoisovalerate dehydrogenase E2 component (dihydrolipoyl transacylase): DCE79_10960.
Fumarate <=> L-Aspartate. L-Aspartate <=> Fumarate + Ammonia (R00490, EC 4.3.1.1). Catalysed by aspartate ammonia-lyase: aspA (DCE79_09585).
L-Glutamate <=> L-Glutamine. L-Glutamine + H2O <=> L-Glutamate + Ammonia (R00256, EC 3.5.1.2, 6.3.5.5). Catalysed by carbamoyl-phosphate synthase large subunit: DCE79_04035; carbamoyl-phosphate synthase small subunit: DCE79_04030; phosphoribosylformylglycinamidine synthase subunit PurQ / glutaminase: DCE79_16485.
2-Oxoglutaramate <=> 2-Oxoglutarate. 2-Oxoglutaramate + H2O <=> 2-Oxoglutarate + Ammonia (R00269, EC 3.5.1.3). Catalysed by omega-amidase: DCE79_01960.
L-Glutamate <=> D-Glutamate (R00260, EC 5.1.1.3). Catalysed by glutamate racemase: DCE79_12955.
2-Oxoglutarate <=> L-Glutamate. 2 L-Glutamate + NADP+ <=> L-Glutamine + 2-Oxoglutarate + NADPH + H+ (R00114, EC 1.4.1.13). Catalysed by glutamate synthase (NADPH) large chain: DCE79_14285; glutamate synthase (NADPH) small chain: DCE79_14280.
L-Glutamate <=> (S)-1-Pyrroline-5-carboxylate. (S)-1-Pyrroline-5-carboxylate + NAD+ + 2 H2O <=> L-Glutamate + NADH + H+ (R00707, EC 1.2.1.88). Catalysed by 1-pyrroline-5-carboxylate dehydrogenase: pruA.
2-Oxoglutarate <=> L-Glutamate. L-Glutamate + NAD+ + H2O <=> 2-Oxoglutarate + Ammonia + NADH + H+ (R00243, EC 1.4.1.2). Catalysed by glutamate dehydrogenase: DCE79_14080.
(4R)-4-Hydroxy-2-oxoglutarate <=> L-erythro-4-Hydroxyglutamate. L-erythro-4-Hydroxyglutamate + 2-Oxoglutarate <=> (4R)-4-Hydroxy-2-oxoglutarate + L-Glutamate (R05052, EC 2.6.1.1). Catalysed by aspartate aminotransferase: DCE79_06225.
L-erythro-4-Hydroxyglutamate <=> L-1-Pyrroline-3-hydroxy-5-carboxylate. L-1-Pyrroline-3-hydroxy-5-carboxylate + NAD+ + 2 H2O <=> L-erythro-4-Hydroxyglutamate + NADH + H+ (R04444, EC 1.2.1.88). Catalysed by 1-pyrroline-5-carboxylate dehydrogenase: pruA.
L-erythro-4-Hydroxyglutamate <=> L-1-Pyrroline-3-hydroxy-5-carboxylate. L-1-Pyrroline-3-hydroxy-5-carboxylate + NADP+ + 2 H2O <=> L-erythro-4-Hydroxyglutamate + NADPH + H+ (R04445, EC 1.2.1.88). Catalysed by 1-pyrroline-5-carboxylate dehydrogenase: pruA.
L-erythro-4-Hydroxyglutamate <=> L-4-Hydroxyglutamate semialdehyde. L-erythro-4-Hydroxyglutamate + NADH + H+ <=> L-4-Hydroxyglutamate semialdehyde + NAD+ + H2O (R05051, EC 1.2.1.88). Catalysed by 1-pyrroline-5-carboxylate dehydrogenase: pruA.
(4R)-4-Hydroxy-2-oxoglutarate <=> L-erythro-4-Hydroxyglutamate. D-Aspartate + (4R)-4-Hydroxy-2-oxoglutarate <=> Oxaloacetate + L-erythro-4-Hydroxyglutamate (R05053, EC 2.6.1.21). Catalysed by D-alanine transaminase: dat (DCE79_13620).
Pyridoxine <=> Pyridoxine phosphate. ATP + Pyridoxine <=> ADP + Pyridoxine phosphate (R01909, EC 2.7.1.35). Catalysed by pyridoxine kinase: thiD (DCE79_02065).
Glycine <=> L-2-Amino-3-oxobutanoic acid. Acetyl-CoA + Glycine <=> CoA + L-2-Amino-3-oxobutanoic acid (R00371, EC 2.3.1.29). Catalysed by glycine C-acetyltransferase: DCE79_01945.
Acetate <=> Acetyl adenylate. ATP + Acetate <=> Diphosphate + Acetyl adenylate (R00316, EC 6.2.1.1). Catalysed by acetyl-CoA synthetase: DCE79_13425.
Acetyl adenylate <=> Acetyl-CoA. Acetyl adenylate + CoA <=> AMP + Acetyl-CoA (R00236, EC 6.2.1.1). Catalysed by acetyl-CoA synthetase: DCE79_13425.
Acetaldehyde <=> Acetate. Acetaldehyde + NAD+ + H2O <=> Acetate + NADH + H+ (R00710, EC 1.2.1.3). Catalysed by aldehyde dehydrogenase (NAD+): DCE79_03375.
Acetaldehyde <=> Acetate. Acetaldehyde + NADP+ + H2O <=> Acetate + NADPH + H+ (R00711, EC 1.2.1.-). Catalysed by aldehyde dehydrogenase: DCE79_01795, DCE79_18080.
Pyruvate <=> (R)-Lactate. (R)-Lactate + 2 Ferricytochrome c <=> Pyruvate + 2 Ferrocytochrome c + 2 H+ (R00197, EC 1.1.2.4). Catalysed by D-lactate dehydrogenase (cytochrome): DCE79_08935.
Pyruvate <=> L-Cysteine. L-Cysteine + H2O <=> Hydrogen sulfide + Pyruvate + Ammonia (R00782, EC 4.4.1.13). Catalysed by cysteine-S-conjugate beta-lyase: DCE79_08430; cysteine-S-conjugate beta-lyase: DCE79_14105.
L-Cystine <=> Thiocysteine. L-Cystine + H2O <=> Pyruvate + Ammonia + Thiocysteine (R02408, EC 4.4.1.13). Catalysed by cysteine-S-conjugate beta-lyase: DCE79_08430; cysteine-S-conjugate beta-lyase: DCE79_14105.
L-Cysteate <=> 3-Sulfopyruvate. L-Cysteate + 2-Oxoglutarate <=> 3-Sulfopyruvate + L-Glutamate (R02433, EC 2.6.1.1). Catalysed by aspartate aminotransferase: DCE79_06225.
Pyruvate <=> D-Alanine. D-Alanine + 2-Oxoglutarate <=> Pyruvate + D-Glutamate (R01148, EC 2.6.1.21). Catalysed by D-alanine transaminase: dat.
D-Alanine <=> D-Alanyl-D-alanine. ATP + 2 D-Alanine <=> ADP + Orthophosphate + D-Alanyl-D-alanine (R01150, EC 6.3.2.4). Catalysed by D-alanine-D-alanine ligase: DCE79_16970.
Pyruvate <=> D-Alanine. D-Amino acid + Pyruvate <=> 2-Oxo acid + D-Alanine (R01344, EC 2.6.1.21). Catalysed by D-alanine transaminase: dat.
Pyruvate <=> Mercaptopyruvate. Mercaptopyruvate + Thioredoxin <=> Hydrogen sulfide + Pyruvate + Thioredoxin disulfide (R03105, EC 2.8.1.2). Catalysed by thiosulfate/3-mercaptopyruvate sulfurtransferase: DCE79_06350.
3-Sulfinylpyruvate <=> 3-Sulfino-L-alanine. 3-Sulfino-L-alanine + 2-Oxoglutarate <=> 3-Sulfinylpyruvate + L-Glutamate (R02619, EC 2.6.1.1). Catalysed by aspartate aminotransferase: DCE79_06225.
L-Cysteine + [Enzyme]-cysteine <=> [Enzyme]-S-sulfanylcysteine. [Enzyme]-cysteine + L-Cysteine <=> [Enzyme]-S-sulfanylcysteine + L-Alanine (R07460, EC 2.8.1.7). Catalysed by cysteine desulfurase: DCE79_11785, DCE79_13440.
Taurine <=> Sulfoacetaldehyde. Taurine + Pyruvate <=> Sulfoacetaldehyde + L-Alanine (R05652, EC 2.6.1.77). Catalysed by taurine-pyruvate aminotransferase: DCE79_15110.
Mercaptopyruvate <=> L-Cysteine. L-Cysteine + 2-Oxoglutarate <=> Mercaptopyruvate + Glutamate (R00896, EC 2.6.1.1). Catalysed by aspartate aminotransferase: DCE79_06225.
Phosphoenolpyruvate <=> Pyruvate. Nucleoside triphosphate + Pyruvate <=> NDP + Phosphoenolpyruvate (R02320, EC 2.7.1.40). Catalysed by pyruvate kinase: pyk.
2-Oxoglutarate <=> Succinyl-CoA. 2-Oxoglutarate + CoA + NAD+ <=> Succinyl-CoA + CO2 + NADH + H+ (R08549, EC 1.2.1.105). Catalysed by 2-oxoglutarate dehydrogenase E1 component: DCE79_08755; dihydrolipoyl dehydrogenase: lpdA; 2-oxoglutarate dehydrogenase E2 component (dihydrolipoamide succinyltransferase): DCE79_08760.
D-Glutamate <=> D-Glutamine. D-Glutamine + H2O <=> D-Glutamate + Ammonia (R01579, EC 3.5.1.2). Catalysed by phosphoribosylformylglycinamidine synthase subunit PurQ / glutaminase: DCE79_16485.
trans,trans-Farnesyl diphosphate <=> Squalene. 2 trans,trans-Farnesyl diphosphate + NADPH + H+ <=> Squalene + 2 Diphosphate + NADP+ (R06223, EC 2.5.1.21). Catalysed by farnesyl-diphosphate farnesyltransferase: DCE79_06440.
5'-Methylthioadenosine <=> 5'-S-Methyl-5'-thioinosine. 5'-Methylthioadenosine + H2O <=> 5'-S-Methyl-5'-thioinosine + Ammonia (R09660, EC 3.5.4.31). Catalysed by 5-methylthioadenosine/S-adenosylhomocysteine deaminase: DCE79_12040.
2-Hydroxy-6-oxoocta-2,4,7-trienoate <=> 3-Vinylcatechol. 3-Vinylcatechol + Oxygen <=> 2-Hydroxy-6-oxoocta-2,4,7-trienoate (R05404, EC 1.13.11.2). Catalysed by catechol 2,3-dioxygenase: DCE79_15585.
2-Methylpropanoyl-CoA <=> 2-Methylprop-2-enoyl-CoA. 2-Methylpropanoyl-CoA + Acceptor <=> 2-Methylprop-2-enoyl-CoA + Reduced acceptor (R02661, EC 1.3.8.1, 1.3.8.7). Catalysed by butyryl-CoA dehydrogenase: DCE79_02240; acyl-CoA dehydrogenase: DCE79_16015.
(S)-3-Hydroxyisobutyrate <=> (S)-Methylmalonate semialdehyde. (S)-3-Hydroxyisobutyrate + NAD+ <=> (S)-Methylmalonate semialdehyde + NADH + H+ (R05066, EC 1.1.1.31). Catalysed by 3-hydroxyisobutyrate dehydrogenase: DCE79_03485.
(S)-Methylmalonate semialdehyde <=> Propanoyl-CoA. (S)-Methylmalonate semialdehyde + CoA + NAD+ <=> Propanoyl-CoA + CO2 + NADH + H+ (R00935, EC 1.2.1.27). Catalysed by malonate-semialdehyde dehydrogenase (acetylating) / methylmalonate-semialdehyde dehydrogenase: mmsA.
(S)-Methylmalonate semialdehyde <=> Methylmalonate. (S)-Methylmalonate semialdehyde + NAD+ + H2O <=> Methylmalonate + NADH + H+ (R03869, EC 1.2.1.3). Catalysed by aldehyde dehydrogenase (NAD+): DCE79_03375.
2-Methylpropanoyl-CoA <=> [Dihydrolipoyllysine-residue (2-methylpropanoyl)transferase] S-(2-methylpropanoyl)dihydrolipoyllysine. 2-Methylpropanoyl-CoA + Enzyme N6-(dihydrolipoyl)lysine <=> CoA + [Dihydrolipoyllysine-residue (2-methylpropanoyl)transferase] S-(2-methylpropanoyl)dihydrolipoyllysine (R02662, EC 2.3.1.168). Catalysed by 2-oxoisovalerate dehydrogenase E2 component (dihydrolipoyl transacylase): DCE79_10960.
D-Phenylalanine <=> Phenylpyruvate. D-Phenylalanine + 2-Oxoglutarate <=> Phenylpyruvate + D-Glutamate (R01582, EC 2.6.1.21). Catalysed by D-alanine transaminase: dat.
4-Hydroxyphenylacetate <=> 3,4-Dihydroxyphenylacetate. 4-Hydroxyphenylacetate + Oxygen + NADH + H+ <=> 3,4-Dihydroxyphenylacetate + NAD+ + H2O (R02698, EC 1.14.14.9). Catalysed by 4-hydroxyphenylacetate 3-monooxygenase: hpaB (DCE79_11215); anthranilate 3-monooxygenase (FAD) / 4-hydroxyphenylacetate 3-monooxygenase: DCE79_01715.
Itaconate <=> Itaconyl-CoA. ATP + Itaconate + CoA <=> ADP + Orthophosphate + Itaconyl-CoA (R02404, EC 6.2.1.5). Catalysed by succinyl-CoA synthetase alpha subunit: DCE79_04310; succinyl-CoA synthetase beta subunit: DCE79_04305.
Glycerone phosphate <=> Methylglyoxal. Glycerone phosphate <=> Methylglyoxal + Orthophosphate (R01016, EC 4.2.3.3). Catalysed by methylglyoxal synthase: mgsA (DCE79_06160).
GTP <=> Guanosine 3'-diphosphate 5'-triphosphate. ATP + GTP <=> AMP + Guanosine 3'-diphosphate 5'-triphosphate (R00429, EC 2.7.6.5). Catalysed by GTP diphosphokinase / guanosine-3',5'-bis(diphosphate) 3'-diphosphatase: DCE79_12425; GTP pyrophosphokinase: DCE79_00550, DCE79_03240.
Guanosine 3'-diphosphate 5'-triphosphate <=> Guanosine 3',5'-bis(diphosphate). Guanosine 3'-diphosphate 5'-triphosphate + H2O <=> Guanosine 3',5'-bis(diphosphate) + Orthophosphate (R03409, EC 3.6.1.11, 3.6.1.40). Catalysed by exopolyphosphatase / guanosine-5'-triphosphate,3'-diphosphate pyrophosphatase: DCE79_03495.
Guanosine 3',5'-bis(diphosphate) <=> GDP. Guanosine 3',5'-bis(diphosphate) + H2O <=> GDP + Diphosphate (R00336, EC 3.1.7.2). Catalysed by GTP diphosphokinase / guanosine-3',5'-bis(diphosphate) 3'-diphosphatase: DCE79_12425.
GDP <=> GTP. GTP + Pyruvate <=> GDP + Phosphoenolpyruvate (R00430, EC 2.7.1.40). Catalysed by pyruvate kinase: pyk.
Guanine <=> GMP. GMP + Diphosphate <=> Guanine + 5-Phospho-alpha-D-ribose 1-diphosphate (R01229, EC 2.4.2.22, 2.4.2.8). Catalysed by hypoxanthine phosphoribosyltransferase: hpt (DCE79_00430); xanthine phosphoribosyltransferase: DCE79_01165.
Xanthine <=> Xanthosine 5'-phosphate. Xanthosine 5'-phosphate + Diphosphate <=> Xanthine + 5-Phospho-alpha-D-ribose 1-diphosphate (R02142, EC 2.4.2.22, 2.4.2.8). Catalysed by hypoxanthine phosphoribosyltransferase: hpt; xanthine phosphoribosyltransferase: DCE79_01165.
Xanthosine 5'-phosphate <=> Xanthosine. Xanthosine 5'-phosphate + H2O <=> Xanthosine + Orthophosphate (R02719, EC 3.1.3.5). Catalysed by 5'-nucleotidase: DCE79_14240.
Xanthosine <=> Xanthine. Xanthosine + Orthophosphate <=> Xanthine + alpha-D-Ribose 1-phosphate (R02297, EC 2.4.2.1). Catalysed by purine-nucleoside phosphorylase: deoD.
dGTP <=> dGMP. dGTP + H2O <=> dGMP + Diphosphate (R01855, EC 3.6.1.-). Catalysed by XTP/dITP diphosphohydrolase: DCE79_12945.
Deoxyguanosine <=> dGMP. ATP + Deoxyguanosine <=> ADP + dGMP (R01967, EC 2.7.1.113). Catalysed by deoxyguanosine kinase: DCE79_00115.
Deoxyguanosine <=> dGMP. dGMP + H2O <=> Deoxyguanosine + Orthophosphate (R01968, EC 3.1.3.5). Catalysed by 5'-nucleotidase: DCE79_14240.
Deoxyguanosine <=> Guanine. Deoxyguanosine + Orthophosphate <=> Guanine + 2-Deoxy-D-ribose 1-phosphate (R01969, EC 2.4.2.1). Catalysed by purine-nucleoside phosphorylase: deoD.
Dihydrofolate <=> Folate. Dihydrofolate + NAD+ <=> Folate + NADH + H+ (R02235, EC 1.5.1.3). Catalysed by dihydrofolate reductase: DCE79_08615.
Folate <=> Tetrahydrofolate. Tetrahydrofolate + 2 NAD+ <=> Folate + 2 NADH + 2 H+ (R00937, EC 1.5.1.3). Catalysed by dihydrofolate reductase: DCE79_08615.
Folinic acid <=> 5,10-Methenyltetrahydrofolate. ATP + Folinic acid + H+ <=> ADP + Orthophosphate + 5,10-Methenyltetrahydrofolate (R02301, EC 6.3.3.2). Catalysed by 5-formyltetrahydrofolate cyclo-ligase: DCE79_11725.
Tetrahydrofolate <=> 10-Formyltetrahydrofolate. L-Methionyl-tRNA + 10-Formyltetrahydrofolate <=> Tetrahydrofolate + N-Formylmethionyl-tRNA (R03940, EC 2.1.2.9). Catalysed by methionyl-tRNA formyltransferase: DCE79_04130.
Tetrahydrofolate <=> 5,10-Methenyltetrahydrofolate. 5'-Phosphoribosylglycinamide + 5,10-Methenyltetrahydrofolate + H2O <=> 5'-Phosphoribosyl-N-formylglycinamide + Tetrahydrofolate (R04326, EC 2.1.2.2). Catalysed by phosphoribosylglycinamide formyltransferase 1: DCE79_16465.
Folate <=> Tetrahydrofolate. Tetrahydrofolate + 2 NADP+ <=> Folate + 2 NADPH + 2 H+ (R00940, EC 1.5.1.3). Catalysed by dihydrofolate reductase: DCE79_08615.
Dihydrofolate <=> Folate. Dihydrofolate + NADP+ <=> Folate + NADPH + H+ (R02236, EC 1.5.1.3). Catalysed by dihydrofolate reductase: DCE79_08615.
L-Methionine <=> Methanethiol. O-Acetyl-L-homoserine + Methanethiol <=> L-Methionine + Acetate (R00651, EC 2.5.1.49). Catalysed by O-acetylhomoserine (thiol)-lyase: DCE79_01355.
Thiosulfate <=> Sulfite. Thiosulfate + Cyanide ion <=> Sulfite + Thiocyanate (R01931, EC 2.8.1.1). Catalysed by thiosulfate/3-mercaptopyruvate sulfurtransferase: DCE79_06350.
Adenosine <=> Adenine. Adenosine + Orthophosphate <=> Adenine + alpha-D-Ribose 1-phosphate (R01561, EC 2.4.2.1). Catalysed by purine-nucleoside phosphorylase: deoD; purine-nucleoside/S-methyl-5'-thioadenosine phosphorylase / adenosine deaminase: pgeF.
AMP <=> Adenine. AMP + Diphosphate <=> Adenine + 5-Phospho-alpha-D-ribose 1-diphosphate (R00190, EC 2.4.2.7). Catalysed by adenine phosphoribosyltransferase: DCE79_12430.
dATP <=> dADP. dATP + Pyruvate <=> dADP + Phosphoenolpyruvate (R01138, EC 2.7.1.40). Catalysed by pyruvate kinase: pyk.
dADP <=> dAMP. ATP + dAMP <=> ADP + dADP (R01547, EC 2.7.4.3). Catalysed by adenylate kinase: DCE79_17750.
dAMP <=> Deoxyadenosine. dAMP + H2O <=> Deoxyadenosine + Orthophosphate (R02088, EC 3.1.3.5). Catalysed by 5'-nucleotidase: DCE79_14240.
Deoxyadenosine <=> Adenine. Deoxyadenosine + Orthophosphate <=> Adenine + 2-Deoxy-D-ribose 1-phosphate (R02557, EC 2.4.2.1). Catalysed by purine-nucleoside phosphorylase: deoD.
dAMP <=> Deoxyadenosine. ATP + Deoxyadenosine <=> ADP + dAMP (R02089, EC 2.7.1.76). Catalysed by deoxyadenosine/deoxycytidine kinase: DCE79_00120.
Methanesulfonic acid <=> Sulfite. Methanesulfonic acid + Reduced FMN + Oxygen <=> FMN + Sulfite + H2O + Formaldehyde (R10206, EC 1.14.14.34, 1.14.14.5). Catalysed by FMN reductase: DCE79_01880.
L-Methionine <=> L-Methionine S-oxide. L-Methionine + Thioredoxin disulfide + H2O <=> L-Methionine S-oxide + Thioredoxin (R02025, EC 1.8.4.14). Catalysed by L-methionine (R)-S-oxide reductase: DCE79_13455.
Cob(I)yrinate a,c diamide <=> Adenosyl cobyrinate a,c diamide. Cob(I)yrinate a,c diamide + ATP <=> Adenosyl cobyrinate a,c diamide + Triphosphate (R05220, EC 2.5.1.17). Catalysed by cob(I)alamin adenosyltransferase: DCE79_02215, DCE79_05245.
1-(5'-Phosphoribosyl)-5-amino-4-imidazolecarboxamide <=> 5-Amino-4-imidazolecarboxyamide. 1-(5'-Phosphoribosyl)-5-amino-4-imidazolecarboxamide + Diphosphate <=> 5-Amino-4-imidazolecarboxyamide + 5-Phospho-alpha-D-ribose 1-diphosphate (R04378, EC 2.4.2.7). Catalysed by adenine phosphoribosyltransferase: DCE79_12430.
Hypoxanthine <=> Adenine. Adenine + H2O <=> Hypoxanthine + Ammonia (R01244, EC 3.5.4.2). Catalysed by adenine deaminase: DCE79_16420.
Hypoxanthine <=> Deoxyinosine. Deoxyinosine + Orthophosphate <=> Hypoxanthine + 2-Deoxy-D-ribose 1-phosphate (R02748, EC 2.4.2.1). Catalysed by purine-nucleoside phosphorylase: deoD.
IMP <=> Hypoxanthine. IMP + Diphosphate <=> Hypoxanthine + 5-Phospho-alpha-D-ribose 1-diphosphate (R01132, EC 2.4.2.8). Catalysed by hypoxanthine phosphoribosyltransferase: hpt.
IMP <=> GMP. IMP + Ammonia + NADP+ <=> GMP + NADPH + H+ (R01134, EC 1.7.1.7). Catalysed by GMP reductase: guaC (DCE79_09345).
